Generic genome-scale metabolic model of Homo sapiens (QuantitativeBiology/ai-hackathon-humangem): Fatty acid metabolism
Organism: Homo sapiens
44 reactions and 10 genes.

1. mead acid (omega-1)-hydroxylase, EC 1.14.14.1
   H+ + mead acid + NADPH + O2 => H2O + NADP+ + 19-hydroxy-(5Z,8Z,11Z)-eicosatrienoate  (endoplasmic reticulum)
   Genes: CYP2E1
   Evidence: PMID 18577768
   Rhea 50076; MetaNetX MNXR169432

2. eicosapentaenoate (omega-1)-hydroxylase, EC 1.14.14.1
   EPA + H+ + NADPH + O2 => H2O + NADP+ + 19-hydroxy-(5Z,8Z,11Z,14Z,17Z)-eicosapentaenoate  (endoplasmic reticulum)
   Genes: CYP2E1
   Evidence: PMID 18577768
   Rhea 39787; MetaNetX MNXR167706

3. docosahexaenoate (omega-1)-hydroxylase, EC 1.14.14.1
   DHA + H+ + NADPH + O2 => H2O + NADP+ + 21-hydroxy-(4Z,7Z,10Z,13Z,16Z,19Z)-docosahexaenoate  (endoplasmic reticulum)
   Genes: CYP2E1
   Evidence: PMID 18577768
   Rhea 50088; MetaNetX MNXR169433

4. laurate (omega-1)-hydroxylase, EC 1.14.14.1
   H+ + lauric acid + NADPH + O2 => H2O + NADP+ + 11-hydroxydodecanoate  (endoplasmic reticulum)
   Genes: CYP2E1
   Evidence: PMID 10553002
   Rhea 39751; MetaNetX MNXR167698

5. MAR20046, EC 1.2.1.3
   H2O + hexadecenal + NAD+ => 2 H+ + NADH + (E)-hexadec-2-enoate  (endoplasmic reticulum)
   Genes: ALDH3A2
   Rhea 36135; MetaNetX MNXR120270

6. MAR20047, EC 1.2.1.3
   H2O + hexadecenal + NAD+ => 2 H+ + NADH + (E)-hexadec-2-enoate  (cytosol)
   Genes: ALDH3A2
   Rhea 36135; MetaNetX MNXR120270

7. MAR20048, EC 1.2.1.48
   2 H+ + NADH + palmitate => H2O + hexadecanal + NAD+  (endoplasmic reticulum)
   Genes: ALDH3A2
   Rhea 33739; KEGG R01704; MetaNetX MNXR95739

8. MAR20049, EC 1.2.1.-
   H2O + NAD+ + 22-oxodocosanoate => 2 H+ + NADH + docosanedioic acid  (endoplasmic reticulum)
   Genes: ALDH3A2
   Rhea 39015; MetaNetX MNXR167567

9. MAR20050, EC 1.2.1.-
   H2O + NAD+ + 22-oxodocosanoate => 2 H+ + NADH + docosanedioic acid  (cytosol)
   Genes: ALDH3A2
   Rhea 39015; MetaNetX MNXR167567

10. MAR20051, EC 1.2.1.-
   2(S)-pristanal + H2O + NAD+ => 2 H+ + NADH + (2S)-pristanic acid  (endoplasmic reticulum)
   Genes: ALDH3A2
   Rhea 44016; MetaNetX MNXR95747

11. MAR20053, EC 1.2.1.48
   H2O + NAD+ + octadecanal => 2 H+ + NADH + stearate  (endoplasmic reticulum)
   Genes: ALDH3A2
   Rhea 44020; MetaNetX MNXR95741

12. MAR20054, EC 1.2.1.48
   H2O + NAD+ + octadecanal => 2 H+ + NADH + stearate  (cytosol)
   Genes: ALDH3A2
   Rhea 44020; MetaNetX MNXR95741

13. MAR20055, EC 1.2.1.3, 1.2.1.48, 1.2.1.5
   2 H+ + lauric acid + NADH => H2O + NAD+ + dodecanal  (endoplasmic reticulum)
   Genes: ALDH3A2
   Rhea 44168; MetaNetX MNXR95735

14. MAR20057, EC 1.2.1.3, 1.2.1.48, 1.2.1.5
   H2O + NAD+ + decanal => decanoic acid + 2 H+ + NADH  (endoplasmic reticulum)
   Genes: ALDH3A2
   Rhea 44104; MetaNetX MNXR95733

15. MAR20058, EC 1.2.1.3, 1.2.1.48, 1.2.1.5
   H2O + NAD+ + decanal => decanoic acid + 2 H+ + NADH  (cytosol)
   Genes: ALDH3A2
   Rhea 44104; MetaNetX MNXR95733

16. MAR20059, EC 1.2.1.48, 1.2.1.5
   H2O + NAD+ + tetradecanal => 2 H+ + myristic acid + NADH  (endoplasmic reticulum)
   Genes: ALDH3A2
   Rhea 44172; MetaNetX MNXR95737

17. myristate (omega-1)-hydroxylase, EC 1.14.14.1
   H+ + myristic acid + NADPH + O2 => H2O + NADP+ + 13-hydroxytetradecanoate  (endoplasmic reticulum)
   Genes: CYP2E1
   Evidence: PMID 10553002
   Rhea 50096; MetaNetX MNXR169435

18. MAR20060, EC 1.2.1.48, 1.2.1.5
   H2O + NAD+ + tetradecanal => 2 H+ + myristic acid + NADH  (cytosol)
   Genes: ALDH3A2
   Rhea 44172; MetaNetX MNXR95737

19. MAR20062, EC 1.2.1.3, 1.2.1.5
   H2O + NAD+ + heptanal => 2 H+ + heptylic acid + NADH  (endoplasmic reticulum)
   Genes: ALDH3A2
   Rhea 44108; MetaNetX MNXR95759

20. MAR20063, EC 1.2.1.3, 1.2.1.5
   H2O + NAD+ + heptanal => 2 H+ + heptylic acid + NADH  (cytosol)
   Genes: ALDH3A2
   Rhea 44108; MetaNetX MNXR95759

21. MAR20067, EC 1.1.1.1
   NAD+ + all-trans-4-hydroxyretinol => H+ + NADH + all-trans-4-hydroxyretinal  (cytosol)
   Genes: ADH1B
   Rhea 55936; MetaNetX MNXR197320

22. MAR20073, EC 3.5.1.23
   H2O + N-(5Z,8Z,11Z,14Z-eicosatetraenoyl)-sphinganine => arachidonate + sphinganine  (endoplasmic reticulum)
   Genes: ACER3
   Rhea 45376; MetaNetX MNXR168658

23. MAR20074, EC 3.5.1.23
   H2O + N-(5Z,8Z,11Z,14Z-eicosatetraenoyl)-sphinganine => arachidonate + sphinganine  (Golgi apparatus)
   Genes: ACER3
   Rhea 45376; MetaNetX MNXR168658

24. MAR20075, EC 3.5.1.23
   H2O + N-(5Z,8Z,11Z,14Z-eicosatetraenoyl)-(4R)-hydroxysphinganine => arachidonate + phytosphingosine  (endoplasmic reticulum)
   Genes: ACER3
   Rhea 45380; MetaNetX MNXR168659

25. MAR20076, EC 3.5.1.23
   H2O + N-(5Z,8Z,11Z,14Z-eicosatetraenoyl)-(4R)-hydroxysphinganine => arachidonate + phytosphingosine  (Golgi apparatus)
   Genes: ACER3
   Rhea 45380; MetaNetX MNXR168659

26. MAR20077, EC 3.5.1.23
   H2O + N-(11Z-eicosenoyl)-sphing-4-enine => cis-gondoic acid + sphingosine  (endoplasmic reticulum)
   Genes: ACER3
   Rhea 45356; MetaNetX MNXR168653

27. MAR20078, EC 3.5.1.23
   H2O + N-(11Z-eicosenoyl)-sphing-4-enine => cis-gondoic acid + sphingosine  (Golgi apparatus)
   Genes: ACER3
   Rhea 45356; MetaNetX MNXR168653

28. MAR20079, EC 3.5.1.23
   H2O + N-(11Z-eicosenoyl)-sphinganine => cis-gondoic acid + sphinganine  (endoplasmic reticulum)
   Genes: ACER3
   Rhea 45360; MetaNetX MNXR168654

29. MAR20080, EC 3.5.1.23
   H2O + N-(11Z-eicosenoyl)-sphinganine => cis-gondoic acid + sphinganine  (Golgi apparatus)
   Genes: ACER3
   Rhea 45360; MetaNetX MNXR168654

30. MAR20081, EC 3.5.1.23
   H2O + N-(11Z-eicosenoyl)-(4R)-hydroxysphinganine => cis-gondoic acid + phytosphingosine  (endoplasmic reticulum)
   Genes: ACER3
   Rhea 45364; MetaNetX MNXR168655

31. MAR20082, EC 3.5.1.23
   H2O + N-(11Z-eicosenoyl)-(4R)-hydroxysphinganine => cis-gondoic acid + phytosphingosine  (Golgi apparatus)
   Genes: ACER3
   Rhea 45364; MetaNetX MNXR168655

32. MAR20083, EC 3.5.1.23
   H2O + N-(9Z-octadecenoyl)-sphing-4-enine => oleate + sphingosine  (endoplasmic reticulum)
   Genes: ACER3
   Rhea 41299; MetaNetX MNXR167977

33. MAR20084, EC 3.5.1.23
   H2O + N-(9Z-octadecenoyl)-sphing-4-enine => elaidate + sphingosine  (Golgi apparatus)
   Genes: ACER3
   Rhea 41299; MetaNetX MNXR167977

34. MAR20085, EC 3.5.1.23
   H2O + N-(9Z-octadecenoyl)-sphinganine => oleate + sphinganine  (endoplasmic reticulum)
   Genes: ACER3
   Rhea 45372; MetaNetX MNXR168657

35. MAR20086, EC 3.5.1.23
   H2O + N-(9Z-octadecenoyl)-sphinganine => elaidate + sphinganine  (Golgi apparatus)
   Genes: ACER3
   Rhea 45372; MetaNetX MNXR168657

36. MAR20087, EC 3.5.1.23
   H2O + N-(9Z-octadecenoyl)-(4R)-hydroxysphinganine => oleate + phytosphingosine  (endoplasmic reticulum)
   Genes: ACER3
   Rhea 45368; MetaNetX MNXR168656

37. MAR20088, EC 3.5.1.23
   H2O + N-(9Z-octadecenoyl)-(4R)-hydroxysphinganine => elaidate + phytosphingosine  (Golgi apparatus)
   Genes: ACER3
   Rhea 45368; MetaNetX MNXR168656

38. MAR20093, EC 3.5.1.60, 3.5.1.99
   H2O + Palmitoylethanolamide => ethanolamine + palmitate  (cytosol)
   Genes: NAAA
   Rhea 45064; MetaNetX MNXR168605

39. MAR20016, EC 1.2.1.48
   2 H+ + NADH + palmitate => H2O + hexadecanal + NAD+  (cytosol)
   Genes: ALDH3B2 or ALDH3B2 or ALDH3B1 or ALDH3A2
   Rhea 33739; KEGG R01704; MetaNetX MNXR95739

40. MAR20094, EC 3.5.1.99
   H2O + C12:0-Ethanolamide, Didecanoyl Ethanolamide => ethanolamine + lauric acid  (cytosol)
   Genes: NAAA
   Rhea 45456; MetaNetX MNXR168677

41. MAR20056, EC 1.2.1.3, 1.2.1.48, 1.2.1.5
   2 H+ + lauric acid + NADH => H2O + NAD+ + dodecanal  (cytosol)
   Genes: ALDH3A2
   Rhea 44168; MetaNetX MNXR95735

42. MAR20095, EC 3.5.1.99
   H2O + C14:0-Ethanolamide, Tetradecanoyl Ethanolamide => ethanolamine + myristic acid  (cytosol)
   Genes: NAAA
   Rhea 45452; MetaNetX MNXR168676

43. MAR20096, EC 3.5.1.23
   H2O + N-hexadecanoylsphing-4-enine => palmitate + sphingosine  (cytosol)
   Genes: ASAH1 or NAAA or ACER2 or ASAH2
   Rhea 38891; MetaNetX MNXR197296

44. MAR20097, EC 3.5.1.23
   H2O + N-dodecanoylsphing-4-enine => lauric acid + sphingosine  (cytosol)
   Genes: ASAH1 or NAAA or ACER2 or ASAH2
   Rhea 41291; MetaNetX MNXR197268